Ubiquinone and other terpenoid-quinone biosynthesis in Streptococcus ictaluri 707-05
Subsystem of 764299.3 (emmamglass/ProbioticsAndWomensHealth), a genome-scale metabolic model of Streptococcus ictaluri 707-05. It holds 6 reactions and 5 genes.
The model file names no subsystems; reactions are grouped by the subsystem or pathway that their identifiers have in BiGG, VMH, KEGG or MetaCyc, so a group may be only a fragment of its pathway.
The model names genes by KEGG entries, such as ctae:BGI42_03775. These are probably homologs, not this organism's own genes.

1. Tyrosine Transaminase, EC 2.6.1.1, 2.6.1.5, 2.6.1.57
   L-Tyrosine + 2-Oxoglutarate ⇌ p-hydroxyphenylpyruvate + L-Glutamate  (cytosol)
   Genes: ctae:BGI42_03775 or mdv:C5Q96_00430

2. rxn04673, EC 2.5.1.-
   1-4-Dihydroxy-2-naphthoate + Phytyl diphosphate → Demethylphylloquinone + CO2 + PPi + 2 H+  (cytosol)
   Genes: sdg:SDE12394_05420 or sds:SDEG_0118

3. R05614, EC 2.1.1.64
   2-Octaprenyl-3-methyl-5-hydroxy-6-methoxy-1,4-benzoquinone + S-Adenosyl-L-methionine ⇌ Ubiquinone-8 + S-Adenosyl-homocysteine + 3 H+  (cytosol)
   Genes: blau:DQQ01_10870

4. S-Adenosyl-L-Methionine:3-(All-Trans-Octaprenyl)Benzene-1,2-Diol 2-O-Methyltransferase, EC 2.1.1.222
   2-Octaprenyl-6-hydroxyphenol + S-Adenosyl-L-methionine ⇌ 2-Octaprenyl-6-methoxyphenol + S-Adenosyl-homocysteine + H+  (cytosol)
   Genes: blau:DQQ01_10870

5. S-Adenosyl-L-Methionine:3-Polyprenylcatechol 1-O-Methyltransferase;, EC 2.1.1.-, 2.1.1.222
   3-Polyprenylcatechol + S-Adenosyl-L-methionine ⇌ 2-Polyprenyl-6-methoxyphenol + S-Adenosyl-homocysteine + H+  (cytosol)
   Genes: blau:DQQ01_10870

6. R08781, EC 2.1.1.114, 2.1.1.64
   2-Polyprenyl-3-methyl-5-hydroxy-6-methoxy-1,4-benzoquinone + S-Adenosyl-L-methionine ⇌ S-Adenosyl-homocysteine + Q  (cytosol)
   Genes: blau:DQQ01_10870

Genes: ctae:BGI42_03775, mdv:C5Q96_00430, sdg:SDE12394_05420, sds:SDEG_0118, blau:DQQ01_10870